Lactobacillus crispatus strain OAB24-B (Tjmoutinho/Lactobacillus): Glycine, serine and threonine metabolism
Organism: Lactobacillus crispatus
15 reactions and 14 genes.
The model file names no subsystems; reactions are grouped by the subsystem or pathway that their identifiers have in BiGG, VMH, KEGG or MetaCyc, so a group may be only a fragment of its pathway.

- ATP + L-Aspartate <-> ADP + 4-Phospho-L-aspartate in the cytosol. ATP:L-aspartate 4-phosphotransferase (EC 2.7.2.4), encoded by 47770__SBML_DOT+SBML_DOT__peg_._1060 or 47770__SBML_DOT+SBML_DOT__peg_._144.
- NADPH + H+ + 4-Phospho-L-aspartate -> NADP + Phosphate + L-Aspartate4-semialdehyde in the cytosol. L-Aspartate-4-semialdehyde:NADP+ oxidoreductase (phosphorylating) (EC 1.2.1.11), encoded by 47770__SBML_DOT+SBML_DOT__peg_._1133 or 47770__SBML_DOT+SBML_DOT__peg_._1133.
- NAD + L-Homoserine <-> NADH + H+ + L-Aspartate4-semialdehyde in the cytosol. L-Homoserine:NAD+ oxidoreductase (EC 1.1.1.3), encoded by 47770__SBML_DOT+SBML_DOT__peg_._559 or 47770__SBML_DOT+SBML_DOT__peg_._559.
- NADP + L-Homoserine <-> NADPH + H+ + L-Aspartate4-semialdehyde in the cytosol. L-Homoserine:NADP+ oxidoreductase (EC 1.1.1.3), encoded by 47770__SBML_DOT+SBML_DOT__peg_._559 or 47770__SBML_DOT+SBML_DOT__peg_._559.
- ATP + Glycerate <-> ADP + H+ + 3-Phosphoglycerate in the cytosol. ATP:(R)-glycerate 3-phosphotransferase (EC 2.7.1.31), encoded by 47770__SBML_DOT+SBML_DOT__peg_._2156 or 47770__SBML_DOT+SBML_DOT__peg_._1127.
- H2O + Glycine + 5-10-Methylenetetrahydrofolate <-> L-Serine + Tetrahydrofolate in the cytosol. 5,10-Methylenetetrahydrofolate:glycine hydroxymethyltransferase (EC 2.1.2.1), encoded by 47770__SBML_DOT+SBML_DOT__peg_._400.
- L-Serine -> NH3 + Pyruvate in the cytosol. L-serine ammonia-lyase (EC 4.2.1.13, 4.3.1.17, 4.3.1.19), encoded by 47770__SBML_DOT+SBML_DOT__peg_._978.
- NADP + Glycerate <-> NADPH + H+ + Hydroxypyruvate in the cytosol. D-Glycerate:NADP+ 2-oxidoreductase (EC 1.1.1.79, 1.1.1.81), encoded by 47770__SBML_DOT+SBML_DOT__peg_._336 or 47770__SBML_DOT+SBML_DOT__peg_._336.
- NAD + Glycerate <-> NADH + H+ + Hydroxypyruvate in the cytosol. D-Glycerate:NAD+ 2-oxidoreductase (EC 1.1.1.26, 1.1.1.29, 1.1.1.81), encoded by 47770__SBML_DOT+SBML_DOT__peg_._336 or 47770__SBML_DOT+SBML_DOT__peg_._336 or 47770__SBML_DOT+SBML_DOT__peg_._336.
- ATP + L-Homoserine <-> ADP + H+ + O-Phospho-L-homoserine in the cytosol. ATP:L-homoserine O-phosphotransferase (EC 2.7.1.39), encoded by 47770__SBML_DOT+SBML_DOT__peg_._560.
- H2O + O-Phospho-L-homoserine -> Phosphate + L-Threonine in the cytosol. O-phospho-L-homoserine phosphate-lyase (adding water;L-threonine-forming) (EC 4.2.3.1, 4.2.99.2), encoded by 47770__SBML_DOT+SBML_DOT__peg_._1496.
- NADP + Choline <-> NADPH + H+ + Betaine aldehyde in the cytosol. rxn12191 (EC 1.1.1.-, 1.1.1.1), encoded by 47770__SBML_DOT+SBML_DOT__peg_._1572 or 47770__SBML_DOT+SBML_DOT__peg_._795 or 47770__SBML_DOT+SBML_DOT__peg_._796.
- NAD + Choline <-> NADH + H+ + Betaine aldehyde in the cytosol. choline dehydrogenase (EC 1.1.1.1), encoded by 47770__SBML_DOT+SBML_DOT__peg_._1572 or 47770__SBML_DOT+SBML_DOT__peg_._795 or 47770__SBML_DOT+SBML_DOT__peg_._796.
- NAD + 1-Aminopropan-2-ol -> NADH + H+ + Aminoacetone in the cytosol. (R)-1-Aminopropan-2-ol:NAD+ oxidoreductase (EC 1.1.1.75), no gene assigned.
- H2O + O2 + Aminoacetone -> NH3 + H2O2 + 2-Oxopropanal in the cytosol. Aminoacetone:oxygen oxidoreductase(deaminating)(flavin-containing) (EC 1.4.3.21, 1.4.3.4), no gene assigned.

Genes: 47770__SBML_DOT+SBML_DOT__peg_._978, 47770__SBML_DOT+SBML_DOT__peg_._1060, 47770__SBML_DOT+SBML_DOT__peg_._144, 47770__SBML_DOT+SBML_DOT__peg_._2156, 47770__SBML_DOT+SBML_DOT__peg_._1127, 47770__SBML_DOT+SBML_DOT__peg_._400, 47770__SBML_DOT+SBML_DOT__peg_._559, 47770__SBML_DOT+SBML_DOT__peg_._1133, 47770__SBML_DOT+SBML_DOT__peg_._336, 47770__SBML_DOT+SBML_DOT__peg_._560, 47770__SBML_DOT+SBML_DOT__peg_._1572, 47770__SBML_DOT+SBML_DOT__peg_._795, 47770__SBML_DOT+SBML_DOT__peg_._796, 47770__SBML_DOT+SBML_DOT__peg_._1496